IAI1 (PaulineGHG/aucomana): arsenate detoxification I
Organism: an organism or community that the file does not name
4 reactions and 6 genes.

1. phosphate transporter subunit; ATP-binding component of ABC superfamily
   arsenate [extracellular] + ATP [cytosol] + H2O [cytosol] => arsenate [cytosol] + ADP [cytosol] + phosphate [cytosol] + H+ [cytosol]
   Genes: ECIAI1_3905

2. arsenate reductase
   arsenate + glutathione + a glutaredoxin dithiol + 2 H+ => arsenous acid + a [glutaredoxin]-glutathione disulfide + H2O  (cytosol)
   Genes: (ECIAI1_3650) or (ECIAI1_2547) or (ECIAI1_3783)

3. RXN-21019
   arsenous acid + 3 glutathione => arsenic triglutathione + 3 H2O  (cytosol)

4. RXN-22366
   ATP [cytosol] + an arsenite-[ArsD arsenite metallochaperone] complex [cytosol] + 4 H2O [cytosol] => ADP [cytosol] + phosphate [cytosol] + arsenous acid [extracellular] + an [ArsD arsenite metallochaperone] [cytosol] + H+ [cytosol]
   Genes: (ECIAI1_1191) or (ECIAI1_3649)

Genes: ECIAI1_3905, ECIAI1_1191, ECIAI1_3649, ECIAI1_3650, ECIAI1_2547, ECIAI1_3783